Generated by homology with MetaCyc database (JunGeng/Microbiota-D3): sucrose degradation IV (sucrose phosphorylase)
Organism: Anaerostipes caccae L1-92
3 reactions and 3 genes.

1. fructokinase;ATP:D-fructose 6-phosphotransferase;manno(fructo)kinase (FRUCTOKINASE-RXN), EC 2.7.1.4
   ATP + beta-D-fructofuranose -> ADP + beta-D-fructofuranose 6-phosphate + H+  (system)
   Genes: LCQ53_RS12035

2. phosphohexose isomerase;phosphoglucose isomerase;glucose-6-phosphate isomerase;Glucose-6-phosphate isomerase;glucose 6-phosphate isomerase (PGLUCISOM-RXN), EC 5.3.1.9
   D-glucose-6-phosphate <-> beta-D-fructofuranose 6-phosphate  (system)
   Genes: LCQ53_RS07035

3. phosphoglucomutase;alpha-phosphoglucomutase (PHOSPHOGLUCMUT-RXN), EC 5.4.2.2
   alpha-D-glucopyranose 1-phosphate <-> D-glucose-6-phosphate  (system)
   Genes: WP_006568163.1